One subsystem of B_thetaiotaomicron_VPI5482 (cumbof/muODE), a genome-scale metabolic model of an organism or community that the file does not name: 4 reactions and 1 gene.

1. AMP:diphosphate phospho-D-ribosyltransferase, EC 2.4.2.7
   PRPP + Adenine → H+ + AMP + PPi  (cytosol)
   Genes: NC_004663_1_3350
   KEGG R00190; MetaNetX MNXR95482

2. GMP:diphosphate 5-phospho-alpha-D-ribosyltransferase, EC 2.4.2.22
   PRPP + Guanine → H+ + PPi + GMP  (cytosol)
   Genes: NC_004663_1_3350
   KEGG R01229; MetaNetX MNXR100409

3. 1-(5'-Phosphoribosyl)-5-amino-4-imidazolecarboxamide:pyrophosphate phosphoribosyltransferase, EC 2.4.2.7
   PRPP + 5-Amino-4-imidazolecarboxyamide → H+ + PPi + AICAR  (cytosol)
   Genes: NC_004663_1_3350
   KEGG R04378; MetaNetX MNXR95483

4. adenine phosphoribosyltransferase, EC 2.4.2.7
   H+ + PPi + AICAR ⇌ PRPP + C04051  (cytosol)
   Genes: NC_004663_1_3350
   KEGG R04378; MetaNetX MNXR95483

Subsystem: (aminomethyl)phosphonate degradation